Porphyrin and chlorophyll metabolism in Pyrococcus abyssi (strain GE5 / Orsay)
Subsystem of Path2Models BMID000000141296, a genome-scale metabolic model of Pyrococcus abyssi (strain GE5 / Orsay). It holds 7 reactions and 5 genes.
The model assigns no subsystems; reactions are grouped by the KEGG pathway of their KEGG reaction, so a group may be only a fragment of its pathway. Arrows are two-way because the pipeline did not curate directions.

1. L-glutamate:tRNA(Glu) ligase (AMP-forming), EC 6.1.1.17, 6.1.1.24
   ATP + L-glutamate + tRNA(Glu) <-> diphosphate(3-) + AMP + L-glutamyl-tRNA(Glu)  (intracellular)
   Genes: PAB0323

2. ATP:cob(I)yrinic acid-a,c-diamide Cobeta-adenosyltransferase, EC 2.5.1.17
   H(+) + ATP + Cob(I)yrinate a,c diamide <-> adenosylcob(III)yrinate a,c-diamide + triphosphate(4-)  (intracellular)
   Genes: PAB2289

3. ATP:cobinamide Cobeta-adenosyltransferase, EC 2.5.1.17
   H(+) + cob(I)inamide + ATP <-> triphosphate(4-) + adenosylcobinamide  (intracellular)
   Genes: PAB2289

4. adenosylcobinamide amidohydrolase, EC 3.5.1.90
   H2O + adenosylcobinamide <-> (2R)-2-hydroxypropylammonium + adenosylcobyrate  (intracellular)
   Genes: PAB1708 or PAB0025

5. adenosylcobyric acid:(R)-1-aminopropan-2-ol ligase (ADP-forming), EC 6.3.1.10
   H(+) + adenosylcobinamide + ADP + phosphate <-> (2R)-2-hydroxypropylammonium + ATP + adenosylcobyrate  (intracellular)
   Genes: PAB0025 or PAB1708

6. adenosylcobyric acid:(R)-1-aminopropan-2-yl phosphate ligase, EC 6.3.1.10
   H(+) + ADP + adenosylcobinamide phosphate(1-) + phosphate <-> (R)-1-ammoniopropan-2-yl phosphate(1-) + ATP + adenosylcobyrate  (intracellular)
   Genes: PAB0025

7. R05223, EC 2.7.8.26
   H(+) + GMP(3-) + adenosylcobalamin <-> adenosylcobinamide-GDP + alpha-ribazole  (intracellular)
   Genes: PAB2320